One subsystem of 1262884.0 (lanl/friendlyNets), a genome-scale metabolic model of Eubacterium sp. CAG:202: 4 reactions and 4 genes.
The model file names no subsystems; reactions are grouped by the subsystem or pathway that their identifiers have in BiGG, VMH, KEGG or MetaCyc, so a group may be only a fragment of its pathway.

1. ATP:D-fructose-1-phosphate 6-phosphotransferase, EC 2.7.1.56
   ATP + D-fructose-1-phosphate -> ADP + H+ + D-fructose-1,6-bisphosphate  (cytosol)
   Genes: CDC02669.1

2. D-Fructose 1-phosphate D-glyceraldehyde-3-phosphate-lyase, EC 4.1.2.13
   D-fructose-1-phosphate <-> D-Glyceraldehyde + Glycerone-phosphate  (cytosol)
   Genes: CDC02662.1

3. D-Mannose 6-phosphate 1,6-phosphomutase, EC 5.4.2.8
   D-mannose-6-phosphate <-> D-Mannose1-phosphate  (cytosol)
   Genes: CDC03321.1 or CDC02427.1

4. D-mannose-6-phosphate aldose-ketose-isomerase, EC 5.3.1.8
   D-mannose-6-phosphate -> 6-O-phosphonato-beta-D-fructofuranose  (cytosol)

Genes: CDC02669.1, CDC02662.1, CDC03321.1, CDC02427.1

Subsystem: Fructose and mannose metabolism